One subsystem of AGORA2 Escherichia coli P0305260 11, a genome-scale metabolic model of Escherichia coli P0305260 11, version 2.01: 7 reactions and 10 genes.

1. N-acetylglutamate synthase, EC 2.3.1.1
   Acetyl-CoA + L-glutamate → N-acetyl-L-glutamate(2-) + CoA + H+  (cytosol)
   Genes: 1116085.3.2979_1.peg or 1116085.3.2980_1.peg

2. Acetylornithine deacetylase, reversible, EC 3.5.1.14, 3.5.1.16
   N(2)-acetyl-L-ornithine + H2O ⇌ Acetate + Ornithine  (cytosol)
   Genes: 1116085.3.1450.peg or 1116085.3.1848_10.peg or 1116085.3.2811_14.peg or 1116085.3.3615.peg

3. ornithine carbamoyltransferase, EC 2.1.3.3
   Carbamoyl phosphate + Ornithine ⇌ L-citrulline + H+ + phosphate  (cytosol)
   Genes: 1116085.3.4576_21.peg

4. Ornithine Decarboxylase, EC 4.1.1.17
   H+ + Ornithine → CO2 + Putrescine  (cytosol)
   Genes: ECP030526011_RS16015

5. Spermidine Synthase, EC 2.5.1.16
   S-Adenosylmethioninamine + Putrescine → 5-Methylthioadenosine + H+ + Spermidine  (cytosol)
   Genes: ECP030526011_RS00565

6. N-acetyl-g-glutamyl-phosphate reductase, EC 1.2.1.38
   2-acetamido-5-oxopentanoate + NADP+ + phosphate ⇌ N-acetyl-L-gamma-glutamyl phosphate(3-) + H+ + NADPH  (cytosol)
   Genes: 1116085.3.4247.peg

7. L-Glutamate 5-Semialdehyde Dehydratase (Spontaneous)
   L-Glutamate 5-semialdehyde → 1-Pyrroline-5-carboxylate + H2O + H+  (cytosol)

Genes: 1116085.3.2979_1.peg, 1116085.3.2980_1.peg, 1116085.3.1450.peg, 1116085.3.1848_10.peg, 1116085.3.2811_14.peg, 1116085.3.3615.peg, 1116085.3.4247.peg, 1116085.3.4576_21.peg, ECP030526011_RS16015, ECP030526011_RS00565

Subsystem: Urea cycle